Pathway: Cationic antimicrobial peptide (CAMP) resistance - Bacillus sp. X1(2014)
KEGG pathway gst01503
Organism: Bacillus sp. X1(2014) (Prokaryotes > Bacteria > Bacilli > Bacillus)
Genes are placed on KEGG's reference pathway by orthology. The organism may not use every step.
Class: Human Diseases > Drug resistance: antimicrobial

Cationic antimicrobial peptides (CAMPs) play an important role in host defense against microbial infection and are key components of the innate immune response. These are found among all classes of life ranging from prokaryotes to humans. In addition to the natural peptides, thousands of synthetic variants have been produced. CAMPs weaken the integrity of the bacterial inner and outer membranes and subsequently kill bacterial cells. On the other hand, bacteria have developed a number of mechanisms against CAMPs. These resistance mechanisms include decreased affinity to CAMPs by substitution of anionic cell surface constituents with cationic molecules; biosynthesis and crosslinking of cell envelope components; external trapping mechanisms that bind or neutralize the CAMPs by direct secretion of proteins, or the release of CAMPs binding molecules from the host cell surface; membrane efflux pumps; and production of peptidases.

[Genes]
HW35_08195: N-acetylmuramoyl-L-alanine amidase [K01448; EC 3.5.1.28]
HW35_10965: N-acetylmuramoyl-L-alanine amidase [K01448; EC 3.5.1.28]
HW35_04890: N-acetylmuramoyl-L-alanine amidase [K01448; EC 3.5.1.28]
HW35_08105: serine protease [K04771; EC 3.4.21.107]
